Enterobacter-Hormaechei (paromita98/RECONSTRUCTION-OF-GENOME-SCALE-METABOLIC-MODEL): phenylethylamine degradation I
Organism: Enterobacter hormaechei
19 reactions and 10 genes.

reaction | equation | compartment | EC | gene rule | PMID
rxn01564_c0: Tryptamine:oxygen oxidoreductase(deaminating)(flavin-containing) | H2O + O2 + Tryptamine -> H2O2 + NH3 + Indoleacetaldehyde | cytosol | 1.4.3.21, 1.4.3.4, 1.4.3.9 | NZ_CP035385_1_2216473_2214236 | -
rxn01715_c0: Tyramine:oxygen oxidoreductase(deaminating)(flavin-containing) | H2O + O2 + Tyramine -> H2O2 + NH3 + 4-Hydroxyphenylacetaldehyde | cytosol | 1.4.3.21, 1.4.3.4, 1.4.3.9 | NZ_CP035385_1_2216473_2214236 | -
rxn01833_c0: Aminoacetone:oxygen oxidoreductase(deaminating)(flavin-containing) | H2O + O2 + Aminoacetone -> H2O2 + NH3 + 2-Oxopropanal | cytosol | 1.4.3.21, 1.4.3.4, 1.4.3.9 | NZ_CP035385_1_2216473_2214236 | -
rxn01836_c0: 4-[(1R)-2-Amino-1-hydroxyethyl]-1,2-benzenediol:oxygen oxidoreductase(deaminating)(flavin-containing) | H2O + O2 + Arterenol -> H2O2 + NH3 + 3,4-Dihydroxymandelaldehyde | cytosol | 1.4.3.21, 1.4.3.4, 1.4.3.9 | NZ_CP035385_1_2216473_2214236 | -
rxn01903_c0: Phenethylamine:oxygen oxidoreductase (deaminating) | H2O + O2 + Phenethylamine -> H2O2 + NH3 + alpha-Tolualdehyde | cytosol | 1.4.3.21, 1.4.3.4, 1.4.3.9 | NZ_CP035385_1_2216473_2214236 | -
rxn01840_c0: Phenylacetaldehyde:NAD+ oxidoreductase | H2O + NAD + alpha-Tolualdehyde <-> H+ + NADH + PACT | cytosol | 1.2.1.39 | NZ_CP035385_1_1187028_1185559 or NZ_CP035385_1_2208877_2210373 or NZ_CP035385_1_2261572_2263008 or NZ_CP035385_1_2487353_2485905 or NZ_CP035385_1_3870163_3868730 or NZ_CP035385_1_4301117_4299681 or NZ_CP035385_1_4646031_4644496 or NZ_CP035385_1_571701_573122 or NZ_CP035385_1_590638_589175 | -
rxn02081_c0: 5-Hydroxytryptamine:oxygen oxidoreductase(deaminating)(flavin-containing) | H2O + O2 + Serotonin -> H2O2 + NH3 + 5-Hydroxyindoleacetaldehyde | cytosol | 1.4.3.21, 1.4.3.4, 1.4.3.9 | NZ_CP035385_1_2216473_2214236 | -
rxn02087_c0: 4-[(1R)-1-Hydroxy-2-(methylamino)ethyl]-1,2-benzenediol:oxygen oxidoreductase(deaminating)(flavin-containing) | H2O + O2 + L-Adrenaline -> H2O2 + 3,4-Dihydroxymandelaldehyde + Methanamine | cytosol | 1.4.3.21, 1.4.3.4, 1.4.3.9 | NZ_CP035385_1_2216473_2214236 | -
rxn02826_c0: N-Acetylputrescine:oxygen oxidoreductase(deaminating)(flavin-containing) | H2O + O2 + N-Acetylputrescine -> H2O2 + NH3 + N4-Acetylaminobutanal | cytosol | 1.4.3.21, 1.4.3.4, 1.4.3.9 | NZ_CP035385_1_2216473_2214236 | -
rxn02993_c0: 4-(2-Aminoethyl)-1,2-benzenediol:oxygen oxidoreductase(deaminating)(flavin-containing) | H2O + O2 + Dopamine -> H2O2 + NH3 + Protocatechuatealdehyde | cytosol | 1.4.3.21, 1.4.3.4, 1.4.3.9 | NZ_CP035385_1_2216473_2214236 | -
rxn03195_c0: N-Methylhistamine:oxygen oxidoreductase (deaminating) (copper-containing) | H2O + O2 + 3-Methylhistamine -> H2O2 + NH3 + Methylimidazoleacetaldehyde | cytosol | 1.4.3.21, 1.4.3.4, 1.4.3.9 | NZ_CP035385_1_2216473_2214236 | -
rxn03342_c0: 3-Methoxytyramine:oxygen oxidoreductase (deaminating) (copper-containing) | H2O + O2 + 3-Methoxytyramine -> H2O2 + NH3 + 3-Methoxy-4-hydroxyphenylacetaldehyde | cytosol | 1.4.3.21, 1.4.3.4, 1.4.3.9 | NZ_CP035385_1_2216473_2214236 | -
rxn03345_c0: L-Normetanephrine:oxygen oxidoreductase (deaminating) (copper-containing) | H2O + O2 + L-Normetanephrine -> H2O2 + NH3 + 3-Methoxy-4-hydroxyphenylglycolaldehyde | cytosol | 1.4.3.21, 1.4.3.4, 1.4.3.9 | NZ_CP035385_1_2216473_2214236 | -
rxn03346_c0: L-Metanephrine:oxygen oxidoreductase (deaminating) (flavin-containing) | H2O + O2 + L-Metanephrine -> H2O2 + Methanamine + 3-Methoxy-4-hydroxyphenylglycolaldehyde | cytosol | 1.4.3.21, 1.4.3.4, 1.4.3.9 | NZ_CP035385_1_2216473_2214236 | -
rxn03358_c0: 3-Hydroxykynurenamine:oxygen oxidoreductase(deaminating)(flavin-containing) | O2 + 3-Hydroxykynurenamine -> H2O2 + NH3 + Quinoline-4,8-diol | cytosol | 1.4.3.21, 1.4.3.4, 1.4.3.9 | NZ_CP035385_1_2216473_2214236 | -
rxn03359_c0: 5-Hydroxykynurenamine:oxygen oxidoreductase(deaminating)(flavin-containing) | O2 + 5-Hydroxykynurenamine -> H2O2 + NH3 + Quinoline-4,6-diol | cytosol | 1.4.3.21, 1.4.3.4, 1.4.3.9 | NZ_CP035385_1_2216473_2214236 | -
rxn11875_c0: didemethylcitalopram:oxygen oxidoreductase(deaminating)(flavin-containing) | H2O + O2 + Didemethylcitalopram -> H2O2 + NH3 + Citalopram aldehyde | cytosol | 1.4.3.21, 1.4.3.4, 1.4.3.9 | NZ_CP035385_1_2216473_2214236 | -
rxn12038_c0: Citalopram:oxygen oxidoreductase(deaminating)(flavin-containing) | H2O + O2 + Citalopram -> H2O2 + Citalopram aldehyde + (CH3)2NH | cytosol | 1.4.3.21, 1.4.3.4, 1.4.3.9 | NZ_CP035385_1_2216473_2214236 | -
rxn12039_c0: Demethylcitalopram:oxygen oxidoreductase(deaminating)(flavin-containing) | H2O + O2 + Demethylcitalopram -> H2O2 + Methanamine + Citalopram aldehyde | cytosol | 1.4.3.21, 1.4.3.4, 1.4.3.9 | NZ_CP035385_1_2216473_2214236 | -